Geraniol degradation in Streptococcus agalactiae LMG 14609
Subsystem of AGORA2 Streptococcus agalactiae LMG 14609, a genome-scale metabolic model of Streptococcus agalactiae LMG 14609, version 2.01. It holds 3 reactions and 5 genes.

1. geranial:NAD+ oxidoreductase
   H2O + NAD+ + trans-Citral <=> Geranic acid + 2 H+ + NADH  (cytosol)
   Genes: WP_000542455.1 or SAG0135_RS20325

2. 3-hydroxy-5-methylhex-4-enoyl-CoA:NAD+ oxidoreductase
   3-Hydroxy-5-methylhex-4-enoyl-CoA + NAD+ <=> 5-Methyl-3-oxo-4-hexenoyl-CoA + H+ + NADH  (cytosol)
   Genes: SAG0135_RS19460

3. 3-hydroxy-3-(4-methylpent-3-en-1-yl)glutaryl-CoA acetate-lyase
   3-Hydroxy-3-(4-methylpent-3-en-1-yl)glutaryl-CoA <=> 7-Methyl-3-oxo-6-octenoyl-CoA + Acetate  (cytosol)
   Genes: SAG0135_RS21905 or WP_000654093.1